One subsystem of iJR904_aer_gmm_omni (jarlemag/Metabolic-network-analysis), a genome-scale metabolic model of an organism or community that the file does not name: 35 reactions.
The model file names no subsystems; reactions are grouped by the subsystem or pathway that their identifiers have in BiGG, VMH, KEGG or MetaCyc, so a group may be only a fragment of its pathway.

1. ATP synthase (four protons for one ATP), EC 3.6.3.14
   ADP C10H12N5O10P2 [cytosol] + Phosphate [cytosol] + 4 H+ [extracellular space] <=> ATP C10H12N5O13P3 [cytosol] + 3 H+ [cytosol] + H2O [cytosol]

2. Gamma-butyrobetainyl-CoA: carnitine CoA transferase, EC 2.8.3.21
   Gamma-butyrobetainyl-CoA + L-Carnitine <=> L-Carnitinyl-CoA + Gamma-butyrobetaine  (cytosol)

3. Crotonobetainyl-CoA: carnitine CoA transferase, EC 2.8.3.21
   L-Carnitine + Crotonobetainyl-CoA <=> L-Carnitinyl-CoA + Crotonobetaine  (cytosol)

4. Carnityl-CoA dehydratse, EC 4.2.1.149
   L-Carnitinyl-CoA <=> Crotonobetainyl-CoA + H2O  (cytosol)

5. Cytochrome oxidase bd (ubiquinol-8: 2 protons)
   2 H+ [cytosol] + 0.5 O2 [cytosol] + Ubiquinol-8 [cytosol] => H2O [cytosol] + Ubiquinone-8 [cytosol] + 2 H+ [extracellular space]

6. Cytochrome oxidase bo3 (ubiquinol-8: 2.5 protons)
   2.5 H+ [cytosol] + 0.5 O2 [cytosol] + Ubiquinol-8 [cytosol] => H2O [cytosol] + Ubiquinone-8 [cytosol] + 2.5 H+ [extracellular space]

7. Formate dehydrogenase (quinone-8: 2 protons), EC 1.2.2.1
   Formate [cytosol] + 3 H+ [cytosol] + Ubiquinone-8 [cytosol] => CO2 [cytosol] + Ubiquinol-8 [cytosol] + 2 H+ [extracellular space]

8. Glycerol-3-phosphate dehydrogenase (ubiquinone-8)
   Glycerol 3-phosphate + Ubiquinone-8 => Dihydroxyacetone phosphate + Ubiquinol-8  (cytosol)

9. Glucose dehydrogenase (ubiquinone-8 as acceptor)
   Ubiquinone-8 [cytosol] + glc-D(e) [extracellular space] + H2O [extracellular space] => Ubiquinol-8 [cytosol] + D-Gluconate [extracellular space] + H+ [extracellular space]

10. Hydrogenase (ubiquinone-8: 2 protons)
   2 H+ [cytosol] + Hydrogen [cytosol] + Ubiquinone-8 [cytosol] => Ubiquinol-8 [cytosol] + 2 H+ [extracellular space]

11. D-lactate dehydrogenase
   lac-D(c) + Ubiquinone-8 => Pyruvate + Ubiquinol-8  (cytosol)

12. Pyruvate oxidase
   H2O + Pyruvate + Ubiquinone-8 => Acetate + CO2 + Ubiquinol-8  (cytosol)

13. NADH dehydrogenase (ubiquinone-8 )
   H+ + Nicotinamide adenine dinucleotide - reduced + Ubiquinone-8 => Nicotinamide adenine dinucleotide + Ubiquinol-8  (cytosol)

14. Nitrate reductase (Ubiquinol-8)
   2 H+ [cytosol] + Nitrate [cytosol] + Ubiquinol-8 [cytosol] => H2O [cytosol] + Nitrite [cytosol] + Ubiquinone-8 [cytosol] + 2 H+ [extracellular space]

15. Nitrite Reductase (NADH), EC 1.7.1.15, 1.7.1.4
   5 H+ + 3 Nicotinamide adenine dinucleotide - reduced + Nitrite => 2 H2O + 3 Nicotinamide adenine dinucleotide + Ammonium  (cytosol)

16. Succinate dehyrdogenase
   Flavin adenine dinucleotide reduced + Ubiquinone-8 <=> Flavin adenine dinucleotide oxidized + Ubiquinol-8  (cytosol)

17. NAD(P) transhydrogenase, EC 1.6.1.1
   Nicotinamide adenine dinucleotide - reduced [cytosol] + Nicotinamide adenine dinucleotide phosphate [cytosol] + 2 H+ [extracellular space] => 2 H+ [cytosol] + Nicotinamide adenine dinucleotide [cytosol] + Nicotinamide adenine dinucleotide phosphate - reduced [cytosol]

18. Thioredoxin reductase (NADPH), EC 1.6.4.5, 1.8.1.9
   H+ + Nicotinamide adenine dinucleotide phosphate - reduced + Oxidized thioredoxin => Nicotinamide adenine dinucleotide phosphate + Reduced thioredoxin  (cytosol)

19. Dimethyl sulfoxide reductase (Menaquinol 8)
   Dimethyl sulfoxide + Menaquinol 8 => Dimethyl sulfide + H2O + Menaquinone 8  (cytosol)

20. Formate Dehydrogenase (menaquinone-8: 2 protons), EC 1.2.2.1
   Formate [cytosol] + 3 H+ [cytosol] + Menaquinone 8 [cytosol] => CO2 [cytosol] + Menaquinol 8 [cytosol] + 2 H+ [extracellular space]

21. Dimethyl sulfoxide reductase (Menaquinol 8)
   Menaquinol 8 [cytosol] + Dimethyl sulfoxide [extracellular space] => Menaquinone 8 [cytosol] + Dimethyl sulfide [extracellular space] + H2O [extracellular space]

22. Glycerol-3-phosphate dehydrogenase (menaquinone-8)
   Glycerol 3-phosphate + Menaquinone 8 => Dihydroxyacetone phosphate + Menaquinol 8  (cytosol)

23. Nitrate reductase (Menaquinol-8)
   2 H+ [cytosol] + Menaquinol 8 [cytosol] + Nitrate [cytosol] => H2O [cytosol] + Menaquinone 8 [cytosol] + Nitrite [cytosol] + 2 H+ [extracellular space]

24. NADH dehydrogenase (menaquinone-8 & 0 protons)
   H+ + Menaquinone 8 + Nicotinamide adenine dinucleotide - reduced => Menaquinol 8 + Nicotinamide adenine dinucleotide  (cytosol)

25. Trimethylamine N-oxide reductase (menaquinol 8)
   H+ + Menaquinol 8 + Trimethylamine N-oxide => H2O + Menaquinone 8 + Trimethylamine  (cytosol)

26. NADH dehydrogenase (menaquinone-8 & 2 protons), EC 1.6.5.3
   3 H+ [cytosol] + Menaquinone 8 [cytosol] + Nicotinamide adenine dinucleotide - reduced [cytosol] => Menaquinol 8 [cytosol] + Nicotinamide adenine dinucleotide [cytosol] + 2 H+ [extracellular space]

27. Trimethylamine N-oxide reductase (menaquinol 8)
   Menaquinol 8 [cytosol] + H+ [extracellular space] + Trimethylamine N-oxide [extracellular space] => Menaquinone 8 [cytosol] + H2O [extracellular space] + Trimethylamine [extracellular space]

28. Dimethyl sulfoxide reductase (Demethylmenaquinol 8)
   2-Demethylmenaquinol 8 + Dimethyl sulfoxide => 2-Demethylmenaquinone 8 + Dimethyl sulfide + H2O  (cytosol)

29. Glycerol-3-phosphate dehydrogenase (demethylmenaquinone-8), EC 1.1.99.5
   2-Demethylmenaquinone 8 + Glycerol 3-phosphate => 2-Demethylmenaquinol 8 + Dihydroxyacetone phosphate  (cytosol)

30. Dimethyl sulfoxide reductase (Demethylmenaquinol 8)
   2-Demethylmenaquinol 8 [cytosol] + Dimethyl sulfoxide [extracellular space] => 2-Demethylmenaquinone 8 [cytosol] + Dimethyl sulfide [extracellular space] + H2O [extracellular space]

31. Hydrogenase (Demethylmenaquinone-8: 2 protons), EC 1.18.99.1
   2-Demethylmenaquinone 8 [cytosol] + 2 H+ [cytosol] + Hydrogen [cytosol] => 2-Demethylmenaquinol 8 [cytosol] + 2 H+ [extracellular space]

32. Trimethylamine N-oxide reductase (demethylmenaquinol 8)
   2-Demethylmenaquinol 8 + H+ + Trimethylamine N-oxide => 2-Demethylmenaquinone 8 + H2O + Trimethylamine  (cytosol)

33. NADH dehydrogenase (demethylmenaquinone-8 & 2.8 protons), EC 1.6.5.3
   2-Demethylmenaquinone 8 [cytosol] + 3.8 H+ [cytosol] + Nicotinamide adenine dinucleotide - reduced [cytosol] => 2-Demethylmenaquinol 8 [cytosol] + Nicotinamide adenine dinucleotide [cytosol] + 2.8 H+ [extracellular space]

34. Trimethylamine N-oxide reductase (demethylmenaquinol 8)
   2-Demethylmenaquinol 8 [cytosol] + H+ [extracellular space] + Trimethylamine N-oxide [extracellular space] => 2-Demethylmenaquinone 8 [cytosol] + H2O [extracellular space] + Trimethylamine [extracellular space]

35. NADH dehydrogenase (demethylmenaquinone-8 & 0 protons)
   2-Demethylmenaquinone 8 + H+ + Nicotinamide adenine dinucleotide - reduced => 2-Demethylmenaquinol 8 + Nicotinamide adenine dinucleotide  (cytosol)

Subsystem: Oxidative Phosphorylation